One subsystem of ecoli_k12_genome (kshitijtandon/fisabio-gapseq-workshop), a genome-scale metabolic model of an organism or community that the file does not name: 3 reactions and 3 genes.

1. L-serine ammonia-lyase, EC 4.3.1.19, 4.2.1.16
   L-Serine -> Pyruvate + NH3  (cytosol)
   Genes: NP_417587.1 or NP_418220.1 or YP_026204.1

2. L-Serine hydro-lyase (deaminating), EC 4.3.1.17, 4.2.1.13
   L-Serine <-> H2O + Dehydroalanine  (cytosol)
   Genes: NP_417587.1 or YP_026204.1

3. 2-Aminoacrylate aminohydrolase, EC 4.3.1.17, 4.2.1.13
   H2O + Dehydroalanine -> Pyruvate + NH3  (cytosol)
   Genes: NP_417587.1 or YP_026204.1

Genes: NP_417587.1, NP_418220.1, YP_026204.1

Subsystem: L-serine degradation